maltose degradation in an organism or community that the file does not name
Subsystem of GCA_001729785.1 (dienerlab/2026_strain_course), a genome-scale metabolic model of an organism or community that the file does not name. It holds 4 reactions and 2 genes.

- Phosphate + Maltose -> D-Glucose + beta-D-Glucose 1-phosphate in the cytosol. Maltose:phosphate 1-beta-D-glucosyltransferase (EC 2.4.1.8), encoded by CP017183_1_2349.
- beta-D-Glucose 1-phosphate <-> beta-D-Glucose 6-phosphate in the cytosol. beta-D-Glucose 1-phosphate 1,6-phosphomutase (EC 5.4.2.6), encoded by CP017183_1_2348.
- Phosphate + beta-Maltose -> beta-D-Glucose 1-phosphate + ALPHA-D-GLUCOSE in the cytosol. Maltose:phosphate 1-beta-D-glucosyltransferase (EC 2.4.1.8), encoded by CP017183_1_2349.
- Phosphate + Maltose -> beta-D-Glucose 1-phosphate + ALPHA-D-GLUCOSE in the cytosol. Maltose:phosphate 1-beta-D-glucosyltransferase (EC 2.4.1.8), encoded by CP017183_1_2349.

Genes: CP017183_1_2349, CP017183_1_2348